iMM904 (areias03/tmCOM): Purine and Pyrimidine Biosynthesis
Organism: Saccharomyces cerevisiae S288C
52 reactions and 49 genes.

1. 3 5 cyclic nucleotide phosphodiesterase, EC 3.1.4.17
   H2O + 3 5 Cyclic IMP → H + IMP  (cytosol)
   Genes: PDE2

2. adenylosuccinate synthase, EC 6.3.4.4
   L Aspartate + IMP + GTP → GDP + 2 H + N6 1 2 Dicarboxyethyl AMP + Phosphate  (cytosol)
   Genes: ADE12

3. adenylsuccinate lyase, EC 4.3.2.2
   N6 1 2 Dicarboxyethyl AMP ⇌ AMP + Fumarate  (cytosol)
   Genes: ADE13

4. Fumarate dependent DHORD, EC 1.3.98.1
   Fumarate + S Dihydroorotate → Orotate + Succinate  (cytosol)
   Genes: URA1

5. orotate phosphoribosyltransferase, EC 2.4.2.10
   Diphosphate + Orotidine 5 phosphate ⇌ Orotate + 5 Phospho alpha D ribose 1 diphosphate  (cytosol)
   Genes: URA5 or URA10

6. glutamine phosphoribosyldiphosphate amidotransferase, EC 2.4.2.14
   L Glutamine + H2O + 5 Phospho alpha D ribose 1 diphosphate → L Glutamate + Diphosphate + 5 Phospho beta D ribosylamine  (cytosol)
   Genes: ADE4

7. phosphoribosylglycinamide synthase, EC 6.3.4.13
   ATP + 5 Phospho beta D ribosylamine + Glycine ⇌ H + Phosphate + ADP + N1 5 Phospho D ribosyl glycinamide  (cytosol)
   Genes: ADE57

8. phosphoribosylglycinamide formyltransferase irreversible, EC 2.1.2.2
   10 Formyltetrahydrofolate + N1 5 Phospho D ribosyl glycinamide → N2 Formyl N1 5 phospho D ribosyl glycinamide + H + 5 6 7 8 Tetrahydrofolate  (cytosol)
   Genes: ADE8

9. phosphoribosylformylglycinamidine synthase, EC 6.3.5.3
   N2 Formyl N1 5 phospho D ribosyl glycinamide + L Glutamine + ATP + H2O → L Glutamate + H + 2 Formamido N1 5 phospho D ribosyl acetamidine + Phosphate + ADP  (cytosol)
   Genes: ADE6

10. phosphoribosylaminoimidazole synthase, EC 6.3.3.1
   2 Formamido N1 5 phospho D ribosyl acetamidine + ATP → 2 H + 5 amino 1 5 phospho D ribosyl imidazole + Phosphate + ADP  (cytosol)
   Genes: ADE57

11. phosphoribosylaminoimidazole carboxylase, EC 4.1.1.21
   5 amino 1 5 phospho D ribosyl imidazole + CO2 ⇌ H + 5 amino 1 5 phospho D ribosyl imidazole 4 carboxylate  (cytosol)
   Genes: ADE2

12. phosphoribosylaminoimidazolesuccinocarboxamide synthase, EC 6.3.2.6
   ATP + L Aspartate + 5 amino 1 5 phospho D ribosyl imidazole 4 carboxylate ⇌ H + Phosphate + S 2 5 Amino 1 5 phospho D ribosyl imidazole 4 carboxamidosuccinate + ADP  (cytosol)
   Genes: ADE1

13. adenylosuccinate lyase, EC 4.3.2.2
   S 2 5 Amino 1 5 phospho D ribosyl imidazole 4 carboxamidosuccinate ⇌ Fumarate + 5 Amino 1 5 Phospho D ribosyl imidazole 4 carboxamide  (cytosol)
   Genes: ADE13

14. phosphoribosylaminoimidazolecarboxamide formyltransferase, EC 2.1.2.3
   5 Amino 1 5 Phospho D ribosyl imidazole 4 carboxamide + 10 Formyltetrahydrofolate ⇌ 5 Formamido 1 5 phospho D ribosyl imidazole 4 carboxamide + 5 6 7 8 Tetrahydrofolate  (cytosol)
   Genes: ADE16 or ADE17

15. IMP cyclohydrolase, EC 3.5.4.10
   H2O + IMP ⇌ 5 Formamido 1 5 phospho D ribosyl imidazole 4 carboxamide  (cytosol)
   Genes: ADE16 or ADE17

16. uracil phosphoribosyltransferase, EC 2.4.2.9
   Uracil + 5 Phospho alpha D ribose 1 diphosphate → Diphosphate + UMP  (cytosol)
   Genes: FUR1

17. IMP dehydrogenase, EC 1.1.1.205
   Nicotinamide adenine dinucleotide + H2O + IMP → H + Xanthosine 5 phosphate + Nicotinamide adenine dinucleotide reduced  (cytosol)
   Genes: YAR073W or YAR075W or IMD2 or IMD3 or IMD4

18. GMP synthase, EC 6.3.5.2
   L Glutamine + ATP + Xanthosine 5 phosphate + H2O → AMP + L Glutamate + Diphosphate + 2 H + GMP  (cytosol)
   Genes: GUA1

19. guanylate kinase GMPdATP, EC 2.7.4.8
   dATP + GMP ⇌ GDP + dADP  (cytosol)
   Genes: GUK1

20. guanylate kinase GMPATP, EC 2.7.4.8
   ATP + GMP ⇌ GDP + ADP  (cytosol)
   Genes: GUK1

21. 3 5 cyclic nucleotide phosphodiesterase, EC 3.1.4.17
   3 5 Cyclic dAMP + H2O → H + dAMP  (cytosol)
   Genes: PDE2

22. 3 5 cyclic nucleotide phosphodiesterase, EC 3.1.4.17
   3 5 Cyclic CMP + H2O → H + CMP  (cytosol)
   Genes: PDE2

23. 3 5 cyclic nucleotide phosphodiesterase, EC 3.1.4.17
   H2O + 3 5 Cyclic GMP → H + GMP  (cytosol)
   Genes: PDE2

24. Cytosine deaminase, EC 3.5.4.1
   H + Cytosine + H2O → Uracil + Ammonium  (cytosol)
   Genes: FCY1

25. yUMP synthetase, EC 4.2.1.70
   alpha D Ribose 5 phosphate + Uracil ⇌ H2O + Pseudouridine 5 phosphate  (cytosol)
   Genes: DEG1 or PUS2 or PUS4 or PUS1

26. deoxyuridine phosphorylase, EC 2.4.2.1, 2.4.2.2, 2.4.2.3
   Deoxyuridine + Phosphate ⇌ Uracil + 2 Deoxy D ribose 1 phosphate  (cytosol)
   Genes: PNP1

27. thymidine phosphorylase, EC 2.4.2.4
   Thymidine + Phosphate ⇌ Thymine + 2 Deoxy D ribose 1 phosphate  (cytosol)
   Genes: PNP1

28. ATP adenylyltransferase, EC 2.7.7.53
   H + GTP + ADP → Phosphate + P1 5 adenosyl P4 5 guanosyl tetraphosphate  (cytosol)
   Genes: APA1

29. ATP adenylyltransferase, EC 2.7.7.53
   H + ATP + ADP → P1 P4 Bis 5 adenosyl tetraphosphate + Phosphate  (cytosol)
   Genes: APA2

30. Ap4A hydrolase reversible, EC 3.6.1.41
   P1 P4 Bis 5 adenosyl tetraphosphate + H2O ⇌ 2 H + 2 ADP  (cytosol)
   Genes: HNT2

31. ATP adenylyltransferase, EC 2.7.7.53
   GDP + H + GTP → P1 P4 Bis 5 guanosyl tetraphosphate + Phosphate  (cytosol)
   Genes: APA1

32. aspartate carbamoyltransferase, EC 2.1.3.2
   L Aspartate + Carbamoyl phosphate → H + N Carbamoyl L aspartate + Phosphate  (cytosol)
   Genes: URA2

33. dihydroorotase, EC 3.5.2.3
   S Dihydroorotate + H2O ⇌ H + N Carbamoyl L aspartate  (cytosol)
   Genes: URA2 or URA4

34. thymidine kinase ATPthymidine, EC 2.7.1.21
   Thymidine + ATP → H + ADP + dTMP  (cytosol)

35. thioredoxin reductase NADPH, EC 1.8.1.9
   H + Oxidized thioredoxin + Nicotinamide adenine dinucleotide phosphate reduced → Nicotinamide adenine dinucleotide phosphate + Reduced thioredoxin  (cytosol)
   Genes: TRR1 or TRX1 or (TRR1 and TRX2)

36. deoxyuridine kinase ATPDeoxyuridine, EC 2.7.1.145, 2.7.1.21
   ATP + Deoxyuridine → H + dUMP + ADP  (cytosol)

37. thymidylate synthase, EC 2.1.1.45
   dUMP + 5 10 Methylenetetrahydrofolate → 7 8 Dihydrofolate + dTMP  (cytosol)
   Genes: CDC21

38. dCMP deaminase, EC 3.5.4.12
   H + H2O + dCMP ⇌ Ammonium + dUMP  (cytosol)
   Genes: DCD1

39. dihydoorotic acid dehydrogenase irreversible, EC 1.3.3.1
   S Dihydroorotate + O2 → Orotate + Hydrogen peroxide  (cytosol)
   Genes: URA1

40. cytidine deaminase, EC 3.5.4.5
   H + Cytidine + H2O → Ammonium + Uridine  (cytosol)
   Genes: CDD1

41. uridine kinase GTPUridine, EC 2.7.1.48
   GTP + Uridine → GDP + H + UMP  (cytosol)
   Genes: URK1

42. uridine kinase ATPUridine, EC 2.7.1.48
   ATP + Uridine → H + UMP + ADP  (cytosol)
   Genes: URK1

43. dUTP diphosphatase, EC 3.6.1.23
   dUTP + H2O → Diphosphate + H + dUMP  (cytosol)
   Genes: DUT1

44. deoxyguanylate kinase dGMPATP, EC 2.7.4.8
   dGMP + ATP ⇌ dGDP + ADP  (cytosol)
   Genes: GUK1

45. dihydoorotic acid ubiquinone 6 irreversible, EC 1.3.3.1
   Ubiquinone 6 [mitochondria] + S Dihydroorotate [cytosol] → Orotate [cytosol] + Ubiquinol 6 [mitochondria]
   Genes: URA1

46. orotidine 5 phosphate decarboxylase, EC 4.1.1.23
   Orotidine 5 phosphate + H → CO2 + UMP  (cytosol)
   Genes: URA3

47. thioredoxin reductase NADPH, EC 1.8.1.9
   Nicotinamide adenine dinucleotide phosphate reduced + H + Oxidized thioredoxin → Reduced thioredoxin + Nicotinamide adenine dinucleotide phosphate  (mitochondria)
   Genes: TRX3 and TRR2

48. adenylate cyclase, EC 4.6.1.1
   ATP → Diphosphate + cAMP  (cytosol)
   Genes: CYR1

49. 3 5 cyclic nucleotide phosphodiesterase, EC 3.1.4.17
   cAMP + H2O → AMP + H  (cytosol)
   Genes: PDE1 or PDE2

50. Adenosine monophosphate deaminase, EC 3.5.4.17, 3.5.4.6
   AMP + H + H2O → Ammonium + IMP  (cytosol)
   Genes: AMD1

51. CTP synthase NH3, EC 6.3.4.2
   UTP + ATP + Ammonium → 2 H + CTP + Phosphate + ADP  (cytosol)
   Genes: URA7 or URA8

52. CTP synthase glutamine, EC 6.3.4.2
   UTP + L Glutamine + ATP + H2O → L Glutamate + 2 H + CTP + Phosphate + ADP  (cytosol)
   Genes: URA7 or URA8

Genes: ADE4, PDE1, PDE2, DEG1, PUS2, PUS4, PUS1, FCY1, ADE12, URA1, ADE57, APA1, APA2, URA2, ADE13, URA5, URA10, ADE6, ADE8, ADE16, ADE17, YAR073W, YAR075W, IMD2, IMD3, IMD4, URA4, ADE1, PNP1, URK1, CDC21, TRR1, TRX1, TRX2, ADE2, FUR1, CDD1, DUT1, GUK1, URA3, TRX3, TRR2, CYR1, AMD1, DCD1, URA7, URA8, GUA1, HNT2